Organism: Escherichia coli K-12
Category: Metabolite Pathway / Metabolic

## Description
The pathways of the metabolism of phenylalaline begins with the conversion of chorismate to prephenate through a P-protein (chorismate mutase:pheA). Prephenate then interacts with a hydrogen ion through the same previous enzyme resulting in a release of carbon dioxide, water and a phenolpyruvic acid. Three enzymes those enconde by tyrB, aspC and ilvE are involved in catalyzing the third step of these pathways, all three can contribute to the synthesis of phenylalanine: only tyrB and aspC contribute to biosynthesis of tyrosine. Phenolpyruvic acid can also be obtained from a reversivle reaction with ammonia, a reduced acceptor and a D-amino acid dehydrogenase, resulting in a water, an acceptor and a D-phenylalanine, which can be then transported into the periplasmic space by aromatic amino acid exporter. L-phenylalanine also interacts in two reversible reactions, one involved with oxygen through a catalase peroxidase resulting in a carbon dioxide and 2-phenylacetamide. The other reaction involved an interaction with oxygen through a phenylalanine aminotransferase resulting in a oxoglutaric acid and phenylpyruvic acid. L-phenylalanine can be imported into the cytoplasm through an aromatic amino acid:H+ symporter AroP. The compound can also be imported into the periplasmic space through a transporter: L-amino acid efflux transporter.

## References
PMID 2254312, PMID 6396419, PMID 9205837, PMID 3521591, PMID 3907634, PMID 3308851, PMID 3897210, PMID 6378205, PMID 3897211, PMID 392469, PMID 3550695, PMID 7934939, PMID 8265357, PMID 9278503, PMID 7906689, PMID 8905232, PMID 2408019, PMID 9150230

Pathway: Phenylalanine Metabolism (SMP0419147)